One subsystem of SRR9206245.asm1 (Gibbons-Lab/2021_microbiome_course_data), a genome-scale metabolic model of an organism or community that the file does not name: 17 reactions and 29 genes.
The model file names no subsystems; reactions are grouped by the subsystem or pathway that their identifiers have in BiGG, VMH, KEGG or MetaCyc, so a group may be only a fragment of its pathway.

1. 3-sulfino-alanine transaminase (irreversible), EC 2.6.1.1
   3-Sulfino-L-alanine + 2-Oxoglutarate + H+ <=> 3-Sulfinopyruvate + L-Glutamate  (cytosol)
   Genes: k141_30_155 or k141_72_6
   MetaNetX MNXR94980

2. Alanyl aminopeptidase (cys-gly), EC 3.4.11.1, 3.4.11.2, 3.4.11.23, 3.4.13.-, 3.4.13.18
   Cys Gly + H2O => L-Cysteine + Glycine  (cytosol)
   Genes: k141_33_114 or k141_44_74 or k141_94_118 or (k141_21_54 and k141_78_249)
   Rhea 28783, 28784; KEGG R00899; MetaNetX MNXR95828

3. Cysteine Desulfhydrase, EC 4.4.1.1, 4.4.1.28, 4.4.1.8
   L-Cysteine + H2O => Hydrogen sulfide + Ammonium + Pyruvate  (cytosol)
   Genes: k141_15_4 or k141_30_46 or k141_64_28 or k141_79_15 or k141_80_16
   Rhea 24931, 24932; KEGG R00782; MetaNetX MNXR96994

4. Cysteine synthase, EC 2.5.1.47, 2.5.1.65
   O-Acetyl-L-serine + Hydrogen sulfide => Acetate + L-Cysteine + H+  (cytosol)
   Genes: k141_3_65 or k141_66_9 or k141_79_15
   Rhea 14829, 14830; KEGG R00897; MetaNetX MNXR97007

5. Cysteine desulfurase
   L-Cysteine <=> L-Alanine + Sulfur  (cytosol)
   Genes: k141_98_379
   MetaNetX MNXR138195

6. Cysteine transaminase, EC 2.6.1.1, 2.6.1.3
   2-Oxoglutarate + L-Cysteine => L-Glutamate + Mercaptopyruvate  (cytosol)
   Genes: k141_30_155 or k141_72_6 or k141_98_85
   Rhea 17441, 17442; KEGG R00895, R00896; MetaNetX MNXR96990

7. Cysteine synthase, EC 2.5.1.47, 2.5.1.65
   O-Acetyl-L-serine + Hydrogen sulfide => Acetate + L-Cysteine + H+  (cytosol)
   Genes: k141_3_65
   Rhea 14829, 14830; KEGG R00897; MetaNetX MNXR97007

8. ASPA2
   3-Sulfino-L-alanine + 2-Oxoglutarate + H+ => 3-Sulfinopyruvate + L-Glutamate  (cytosol)
   Genes: k141_72_6

9. Sulfate adenyltransferase, EC 2.7.7.4
   ATP + GTP + H2O + Sulfate => Adenosine 5'-phosphosulfate + GDP + Phosphate + Diphosphate  (cytosol)
   Genes: k141_9_74 and k141_9_75
   MetaNetX MNXR104241

10. Adenylyl-sulfate kinase, EC 2.7.1.25
   Adenosine 5'-phosphosulfate + ATP => ADP + H+ + 3'-Phosphoadenylyl sulfate  (cytosol)
   Genes: k141_9_73 or k141_9_75 or (k141_9_74 and k141_9_75)
   Rhea 24152, 24153; KEGG R00509; MetaNetX MNXR95159

11. Phosphoadenylyl-sulfate reductase (thioredoxin), EC 1.8.4.8
   3'-Phosphoadenylyl sulfate + Reduced thioredoxin => 2 H+ + Adenosine 3',5'-bisphosphate + Sulfite + Oxidized thioredoxin  (cytosol)
   Genes: k141_10_47 or k141_79_120 or k141_79_218
   KEGG R02021; MetaNetX MNXR102376

12. 3',5'-bisphosphate nucleotidase, EC 3.1.3.7, 3.1.3.97
   H2O + Adenosine 3',5'-bisphosphate => AMP + Phosphate  (cytosol)
   Genes: k141_9_71
   Rhea 10040, 10041; KEGG R00188; MetaNetX MNXR96321

13. Sulfite reductase (NADPH2), EC 1.8.1.2
   5 H+ + 3 NADPH + Sulfite => 3 H2O + Hydrogen sulfide + 3 NADP+  (cytosol)
   Genes: k141_44_129 or k141_57_17
   Rhea 13801, 13802; KEGG R00858; MetaNetX MNXR104650

14. Serine O-acetyltransferase, EC 2.3.1.30
   Acetyl-CoA + L-Serine <=> O-Acetyl-L-serine + CoA  (cytosol)
   Genes: k141_78_131 or k141_86_284 or k141_9_51
   Rhea 24560, 24561; KEGG R00586; MetaNetX MNXR104275

15. Cysteine synthase  Thiosulfate, EC 2.5.1.47, 2.5.1.49, 4.2.99.8
   O-Acetyl-L-serine + Reduced thioredoxin + Thiosulfate => Acetate + L-Cysteine + H+ + Sulfite + Oxidized thioredoxin  (cytosol)
   Genes: k141_3_65 or k141_79_15
   KEGG R04859; MetaNetX MNXR95636

16. O-acetyl-L-serine sulfhydrylase, EC 2.5.1.47
   O-Acetyl-L-serine + Thiosulfate => Acetate + S-Sulfo-L-cysteine  (cytosol)
   Genes: k141_105_4 or k141_3_65
   Rhea 30891, 30892; KEGG R03132; MetaNetX MNXR95415

17. S-sulfo-L-cysteine sulfite lyase
   2 Reduced glutathione + S-Sulfo-L-cysteine => L-Cysteine + Oxidized glutathione + H+ + Sulfite  (cytosol)
   MetaNetX MNXR104299

Genes: k141_30_155, k141_72_6, k141_9_73, k141_9_75, k141_9_74, k141_3_65, k141_79_15, k141_33_114, k141_44_74, k141_94_118, k141_21_54, k141_78_249, k141_9_71, k141_15_4, k141_30_46, k141_64_28, k141_80_16, k141_98_379, k141_66_9, k141_98_85, k141_10_47, k141_79_120, k141_79_218, k141_78_131, k141_86_284, k141_9_51, k141_105_4, k141_44_129, k141_57_17

Subsystem: Cysteine Metabolism